KBase model GCF_000178975.2: Oxidative Phosphorylation
Organism: Granulicella tundricola MP5ACTX9
8 reactions and 8 genes.
The model file names no subsystems; reactions are grouped by the subsystem or pathway that their identifiers have in BiGG, VMH, KEGG or MetaCyc, so a group may be only a fragment of its pathway.

1. succinate dehyrdogenase (rxn10126_c0)
   FADH2 + Ubiquinone-8 → FAD + H+ + Ubiquinol-8  (cytosol)
   Genes: (ACIX9_RS06930 and ACIX9_RS06925) or ACIX9_RS06935

2. quinone reductase (rxn08976_c0), EC 1.6.5.2, 1.6.5.3
   NADH + H+ + 2-Demethylmenaquinone 8 → NAD + 2-Demethylmenaquinol 8  (cytosol)
   Genes: ACIX9_RS16240

3. NAD(P) transhydrogenase (rxn10125_c0), EC 1.6.1.1
   NADH [cytosol] + NADP [cytosol] + 2 H+ [extracellular space] ⇌ NAD [cytosol] + NADPH [cytosol] + 2 H+ [cytosol]
   Genes: ACIX9_RS17420

4. Nitrate reductase (Ubiquinol-8) (rxn10120_c0), EC 1.7.99.4
   2 H+ [cytosol] + Nitrate [cytosol] + Ubiquinol-8 [cytosol] → H2O [cytosol] + 2 H+ [extracellular space] + Nitrite [cytosol] + Ubiquinone-8 [cytosol]
   Genes: ACIX9_RS00615

5. Nitrate reductase (Menaquinol-8) (rxn10121_c0)
   2 H+ [cytosol] + Nitrate [cytosol] + Menaquinol 8 [cytosol] ⇌ H2O [cytosol] + 2 H+ [extracellular space] + Nitrite [cytosol] + Menaquinone 8 [cytosol]
   Genes: ACIX9_RS00615

6. NADH dehydrogenase (menaquinone-8 & 0 protons) (rxn08971_c0), EC 1.6.5.3
   NADH + H+ + Menaquinone 8 → NAD + Menaquinol 8  (cytosol)
   Genes: ACIX9_RS16240

7. cytochrome oxidase bd (menaquinol-8: 2 protons) (rxn10806_c0)
   0.5 O2 [cytosol] + 2 H+ [cytosol] + Menaquinol 8 [cytosol] → H2O [cytosol] + 2 H+ [extracellular space] + Menaquinone 8 [cytosol]
   Genes: ACIX9_RS10770 or ACIX9_RS06935

8. glycerol-3-phosphate dehydrogenase (menaquinone-8) (rxn08557_c0), EC 1.1.99.5
   Glycerol-3-phosphate + Menaquinone 8 → Glycerone-phosphate + Menaquinol 8  (cytosol)
   Genes: ACIX9_RS08300